One subsystem of Achromobacter xylosoxidans GCA_001051055.1 (cristalzucsd/Achromobacter_xylosoxidans), a genome-scale metabolic model of Achromobacter xylosoxidans: 19 reactions and 23 genes.
The model file names no subsystems; reactions are grouped by the subsystem or pathway that their identifiers have in BiGG, VMH, KEGG or MetaCyc, so a group may be only a fragment of its pathway.

- N-Succinyl-LL-2,6-diaminoheptanedioate + H2O => LL-2,6-Diaminoheptanedioate + Succinate in the cytoplasm. Succinyl-diaminopimelate desuccinylase (EC 3.5.1.18), encoded by G_AKP89886__46__1.
- LL-2,6-Diaminoheptanedioate <=> Meso-2,6-Diaminoheptanedioate in the cytoplasm. Diaminopimelate epimerase (EC 5.1.1.7), encoded by G_AKP92578__46__1.
- H+ + Meso-2,6-Diaminoheptanedioate => L-Lysine + CO2 in the cytoplasm. Diaminopimelate decarboxylase (EC 4.1.1.20), encoded by G_AKP89808__46__1 or G_AKP92661__46__1.
- H+ + L-Lysine => 1,5-Diaminopentane + CO2 in the cytoplasm. Lysine decarboxylase (EC 4.1.1.18), encoded by G_AKP92088__46__1.
- L-Lysine <=> (3S)-3,6-Diaminohexanoate in the cytoplasm. Lysine 2,3-aminomutase (EC 5.4.3.2), encoded by G_AKP90752__46__1.
- L-Homoserine + ATP => H+ + ADP + O-Phospho-L-homoserine in the cytoplasm. Homoserine kinase (EC 2.7.1.39), encoded by G_AKP91341__46__1.
- H2O + O-Phospho-L-homoserine => L-Threonine + Phosphate in the cytoplasm. Threonine synthase (EC 4.2.3.1), encoded by G_AKP89169__46__1.
- L-Threonine => Glycine + Acetaldehyde in the cytoplasm. Threonine aldolase (EC 4.1.2.5, 4.1.2.48), encoded by G_AKP87562__46__1 or G_AKP87927__46__1 or G_AKP88868__46__1.
- L-Aspartate + ATP <=> ADP + 4-Phospho-L-aspartate in the cytoplasm. Aspartate kinase (EC 2.7.2.4), encoded by G_AKP89610__46__1.
- L-Aspartate 4-semialdehyde + Phosphate + NADP+ <=> H+ + NADPH + 4-Phospho-L-aspartate in the cytoplasm. Aspartate-semialdehyde dehydrogenase (EC 1.2.1.11), encoded by G_AKP91318__46__1.
- L-Homoserine + NADP+ <=> H+ + L-Aspartate 4-semialdehyde + NADPH in the cytoplasm. Homoserine dehydrogenase (NADPH) (EC 1.1.1.3), encoded by G_AKP89168__46__1 or G_AKP92300__46__1.
- L-Aspartate 4-semialdehyde + Pyruvate => H+ + 2 H2O + 2,3-Dihydrodipicolinate in the cytoplasm. Dihydrodipicolinate synthase, encoded by G_AKP89561__46__1.
- H+ + NADPH + 2,3-Dihydrodipicolinate => NADP+ + 2,3,4,5-Tetrahydrodipicolinate in the cytoplasm. Dihydrodipicolinate reductase (NADPH) (EC 1.3.1.26), encoded by G_AKP88573__46__1.
- H2O + 2,3,4,5-Tetrahydrodipicolinate + Succinyl-CoA => N-Succinyl-2-L-amino-6-oxoheptanedioate + CoA in the cytoplasm. Tetrahydrodipicolinate succinylase (EC 2.3.1.117), encoded by G_AKP87931__46__1 or G_AKP89887__46__1.
- 2-Oxoglutarate + N-Succinyl-LL-2,6-diaminoheptanedioate <=> L-Glutamate + N-Succinyl-2-L-amino-6-oxoheptanedioate in the cytoplasm. Succinyldiaminopimelate transaminase (EC 2.6.1.17), encoded by G_AKP89888__46__1.
- L-Allo-threonine => Glycine + Acetaldehyde in the cytoplasm. L-allo-Threonine Aldolase, encoded by G_AKP88185__46__1 or G_AKP88868__46__1.
- NADP+ + L-Allo-threonine <=> H+ + L-2-Amino-3-oxobutanoate + NADPH in the cytoplasm. L-allo-threonine dehydrogenase (EC 1.1.1.381), encoded by G_AKP87929__46__1.
- H+ + L-2-Amino-3-oxobutanoate => Aminoacetone + CO2 in the cytoplasm. L-2-amino-3-oxobutanoate decarboxylation (spontaneous) (EC 1.1.1.381), spontaneous (no gene).
- H+ + Aminoacetone + NADH <=> NAD+ + 1-Aminopropan-2-ol in the cytoplasm. Aminopropanol dehydrogenase reversible (EC 2.3.1.37, 1.1.1.75), encoded by G_AKP89731__46__1.

Genes: G_AKP89886__46__1, G_AKP92578__46__1, G_AKP91341__46__1, G_AKP89169__46__1, G_AKP89561__46__1, G_AKP89610__46__1, G_AKP91318__46__1, G_AKP89808__46__1, G_AKP92661__46__1, G_AKP89168__46__1, G_AKP92300__46__1, G_AKP92088__46__1, G_AKP87931__46__1, G_AKP89887__46__1, G_AKP88185__46__1, G_AKP88868__46__1, G_AKP87562__46__1, G_AKP87927__46__1, G_AKP89731__46__1, G_AKP89888__46__1, G_AKP88573__46__1, G_AKP87929__46__1, G_AKP90752__46__1

Subsystem: Threonine and Lysine Metabolism